Streptomycin biosynthesis in Parasporobacterium paucivorans
Subsystem of 115544.0 (lanl/friendlyNets), a genome-scale metabolic model of Parasporobacterium paucivorans. It holds 5 reactions and 5 genes.
The model file names no subsystems; reactions are grouped by the subsystem or pathway that their identifiers have in BiGG, VMH, KEGG or MetaCyc, so a group may be only a fragment of its pathway.

1. dTTP:alpha-D-glucose-1-phosphate thymidylyltransferase, EC 2.7.7.24
   Glucose-1-phosphate + TTP => PPi + dTDPglucose  (cytosol)
   Genes: SHJ50112.1

2. dTDPglucose 4,6-hydro-lyase, EC 4.2.1.46
   dTDPglucose => H2O + dTDP-4-oxo-6-deoxy-D-glucose  (cytosol)
   Genes: SHJ50064.1

3. dTDP-4-dehydro-6-deoxy-D-glucose 3,5-epimerase, EC 5.1.3.13
   dTDP-4-oxo-6-deoxy-D-glucose <=> dTDP-4-oxo-L-rhamnose  (cytosol)
   Genes: SHJ50158.1

4. dTDP-6-deoxy-L-mannose:NADP+ 4-oxidoreductase, EC 1.1.1.133
   dTDP-rhamnose + NADP <=> NADPH + H+ + dTDP-4-oxo-L-rhamnose  (cytosol)
   Genes: SHJ50023.1

5. ATP:D-glucose 6-phosphotransferase, EC 2.7.1.1, 2.7.1.2
   ATP + D-Glucose => ADP + H+ + D-glucose-6-phosphate  (cytosol)
   Genes: SHJ48757.1